Lysine Biosynthesis DAP Pathway in Thiobacillus denitrificans ATCC 25259
Subsystem of Thiobacillus denitrificans ATCC 25259 SEED model (ModelSEED/ProjectNotebooks), a genome-scale metabolic model of Thiobacillus denitrificans ATCC 25259. It holds 7 reactions and 7 genes.

1. N-Succinyl-LL-2,6-diaminoheptanedioate amidohydrolase, EC 3.5.1.18
   H2O + N-Succinyl-L-2,6-diaminopimelate <=> Succinate + LL-2,6-Diaminopimelate  (cytosol)
   Genes: peg.1291

2. LL-2,6-Diaminoheptanedioate 2-epimerase, EC 5.1.1.7
   LL-2,6-Diaminopimelate <=> meso-2,6-Diaminopimelate  (cytosol)
   Genes: peg.2599

3. meso-2,6-Diaminoheptanedioate carboxy-lyase, EC 4.1.1.20
   H+ + meso-2,6-Diaminopimelate => CO2 + L-Lysine  (cytosol)
   Genes: peg.254

4. Succinyl-CoA:2,3,4,5-tetrahydropyridine-2,6-dicarboxylate, EC 2.3.1.117
   H2O + Succinyl-CoA + tetrahydrodipicolinate <=> CoA + N-Succinyl-L-2-amino-6-oxopimelate  (cytosol)
   Genes: peg.1240

5. N-Succinyl-L-2,6-diaminoheptanedioate:2-ocoglytarate, EC 2.6.1.17
   2-Oxoglutarate + N-Succinyl-L-2,6-diaminopimelate <=> L-Glutamate + N-Succinyl-L-2-amino-6-oxopimelate  (cytosol)
   Genes: peg.1241

6. 2,3,4,5-Tetrahydrodipicolinate:NADP+ oxidoreductase, EC 1.3.1.26
   NADP + tetrahydrodipicolinate <=> NADPH + H+ + Dihydrodipicolinate  (cytosol)
   Genes: peg.1124

7. L-Aspartate-4-semialdehyde hydro-lyase (adding pyruvate and, EC 4.2.1.52
   Pyruvate + L-Aspartate4-semialdehyde => 2 H2O + H+ + Dihydrodipicolinate  (cytosol)
   Genes: peg.1097